# Sulfur metabolism - Haloferax volcanii DS2
KEGG pathway hvo00920
Organism: Haloferax volcanii DS2 (Prokaryotes > Archaea > Methanobacteriota > Haloferax)
The steps and any description are KEGG's general ones. This genome's genes are matched to them by orthology.
Class: Metabolism > Energy metabolism

Cysteine biosynthesis, serine => cysteine (module M00021, complete in this genome):
(1) L-Serine => O-Acetyl-L-serine. L-Serine + Acetyl-CoA <=> O-Acetyl-L-serine + CoA (R00586, EC 2.3.1.30). Catalysed by serine O-acetyltransferase: cysE (HVO_2004).
(2) O-Acetyl-L-serine + Hydrogen sulfide => L-Cysteine. O-Acetyl-L-serine + Hydrogen sulfide <=> L-Cysteine + Acetate (R00897, EC 2.5.1.47). Catalysed by cysteine synthase: cysK1 (HVO_1439), cysK2 (HVO_1654).

Further reactions:
  3'-Phosphoadenylyl sulfate => Sulfite. Thioredoxin + 3'-Phosphoadenylyl sulfate <=> Thioredoxin disulfide + Sulfite + Adenosine 3',5'-bisphosphate (R02021, EC 1.8.4.8). Catalysed by phosphoadenosine phosphosulfate reductase: HVO_1079.
  Hydrogen sulfide => Polysulfide. n Hydrogen sulfide + n Quinone <=> Polysulfide + n Hydroquinone (R10152, EC 1.8.5.4). Catalysed by sulfide:quinone oxidoreductase: HVO_0105.
  Dimethyl sulfoxide => Dimethyl sulfide. Dimethyl sulfide + Menaquinone + H2O <=> Dimethyl sulfoxide + Menaquinol (R09501, EC 1.8.5.3). Catalysed by dimethyl sulfoxide reductase iron-sulfur subunit: dmsB (HVO_B0364); dimethyl sulfoxide reductase membrane subunit: dmsC (HVO_B0365); anaerobic dimethyl sulfoxide reductase subunit A: dmsA (HVO_B0363).
  Thiosulfate => Sulfite. Thiosulfate + Cyanide ion <=> Sulfite + Thiocyanate (R01931, EC 2.8.1.1). Catalysed by thiosulfate/3-mercaptopyruvate sulfurtransferase: tssA2 (HVO_0024), tssA1 (HVO_0025); thiosulfate sulfurtransferase: HVO_0559.
  L-Homoserine => O-Succinyl-L-homoserine. Succinyl-CoA + L-Homoserine <=> CoA + O-Succinyl-L-homoserine (R01777, EC 2.3.1.46). Catalysed by homoserine O-acetyltransferase/O-succinyltransferase: metX (HVO_2998).

Other genes on the map:
  ssuA (HVO_1603): sulfonate transport system substrate-binding protein [K15553]
  ssuC (HVO_1602): sulfonate transport system permease protein [K15554]
  ssuB (HVO_1601): sulfonate transport system ATP-binding protein [K15555; EC 7.6.2.14]

Modules complete in this genome:
  Cysteine biosynthesis, serine => cysteine (M00021)
